Transport in an organism or community that the file does not name (part 1 of 19)
Subsystem of Mergem of draft translated to metanetx (mergem v1.1.0) (natJimenez/eukaryo_methods), a genome-scale metabolic model of an organism or community that the file does not name. It holds 2064 reactions and 381 genes.
The model file names no subsystems; reactions are grouped by the subsystem or pathway that their identifiers have in BiGG, VMH, KEGG or MetaCyc, so a group may be only a fragment of its pathway.

reaction | equation | compartment | EC | gene rule | PMID
MNXR153754: Transport of 11-Deoxycortisol, Extracellular | 11docrtsl c [cytosol] + ATP [cytosol] + H2O [cytosol] → 11docrtsl c [extracellular] + ADP [cytosol] + H+ [cytosol] + Phosphate [cytosol] | several | - | gp___ONE____ZERO____ZERO____SIX____EIGHT____TWO____FIVE____THREE____SIX__ | -
MNXR153755: Transport of 11-Deoxycorticosterone, Extracellular | ATP [cytosol] + 11-Deoxycorticosterone [cytosol] + H2O [cytosol] → 11-Deoxycorticosterone [extracellular] + ADP [cytosol] + H+ [cytosol] + Phosphate [cytosol] | several | - | gp___ONE____ZERO____ZERO____SIX____EIGHT____TWO____FIVE____THREE____SIX__ | -
MNXR156291: Facilitated Diffusion Through Uniport Octs Transporters into Extracellular Space | 1 3 Diaminopropane [cytosol] ⇌ 1 3 Diaminopropane [extracellular] | several | - | gp___ONE____ZERO____ZERO____SEVEN____SIX____THREE____TWO____ZERO____THREE__ or gp___ONE____ZERO____ZERO____SEVEN____SIX____ONE____ONE____SIX____FOUR__ or gp___ONE____ZERO____ZERO____SEVEN____SIX____THREE____SEVEN____SEVEN____FIVE__ | -
MNXR153828: Transport of 17Alpha-Hydroxypregnenolone, Extracellular | 17alpha-Hydroxypregnenolone [cytosol] + ATP [cytosol] + H2O [cytosol] → 17alpha-Hydroxypregnenolone [extracellular] + ADP [cytosol] + H+ [cytosol] + Phosphate [cytosol] | several | - | gp___ONE____ZERO____ZERO____SIX____EIGHT____TWO____FIVE____THREE____SIX__ | -
MNXR153829: Transport of 17Alpha-Hydroxyprogesterone, Extracellular | ATP [cytosol] + 17alpha-Hydroxyprogesterone [cytosol] + H2O [cytosol] → 17alpha-Hydroxyprogesterone [extracellular] + ADP [cytosol] + H+ [cytosol] + Phosphate [cytosol] | several | - | gp___ONE____ZERO____ZERO____SIX____EIGHT____TWO____FIVE____THREE____SIX__ | -
MNXR142751: Transport As Vitamin D | 1-alpha,25-Dihydroxyvitamin D3 [extracellular] → 1-alpha,25-Dihydroxyvitamin D3 [cytosol] | several | - | gp___ONE____ZERO____ZERO____SEVEN____THREE____SIX____FIVE____FIVE____TWO__ or gp___ONE____ZERO____ZERO____SEVEN____SIX____FIVE____ZERO____FIVE____FIVE__ or gp___ONE____ZERO____ZERO____SEVEN____SIX____THREE____NINE____SEVEN____ONE__ | -
MNXR153865: Efflux of 2-hydroxy-atorvastatin-acyl-glucuronide into bile | 2-hydroxy-atorvastatin-acyl-glucuronide [cytosol] + ATP [cytosol] + H2O [cytosol] → 2-hydroxy-atorvastatin-acyl-glucuronide [extracellular] + ADP [cytosol] + H+ [cytosol] + Phosphate [cytosol] | several | - | gp___ONE____ZERO____ZERO____SIX____EIGHT____NINE____TWO____TWO____ZERO__ or gp___ONE____ZERO____ZERO____SIX____EIGHT____TWO____FIVE____THREE____SIX__ | -
MNXR153871: Efflux of 2-hydroxy-atorvastatin-lactone-glucuronide into bile | 2-hydroxy-atorvastatin-lactone-glucuronide [cytosol] + ATP [cytosol] + H2O [cytosol] → 2-hydroxy-atorvastatin-lactone-glucuronide [extracellular] + ADP [cytosol] + H+ [cytosol] + Phosphate [cytosol] | several | - | gp___ONE____ZERO____ZERO____SIX____EIGHT____NINE____TWO____TWO____ZERO__ or gp___ONE____ZERO____ZERO____SIX____EIGHT____TWO____FIVE____THREE____SIX__ | -
MNXR153883: 2-Hydroxyphenylacetate Proton Symport, Cytosol | 2-Hydroxyphenylacetate [cytosol] + H+ [cytosol] ⇌ 2-Hydroxyphenylacetate [extracellular] + H+ [extracellular] | several | - | gp___ONE____ZERO____ZERO____SEVEN____SEVEN____FIVE____ZERO____ZERO____FOUR__ | -
MNXR94807: Transport of 2-methylcrotonoyl-CoA into cytosol | Trans-2-Methylbut-2-enoyl-CoA [mitochondrion] ⇌ Trans-2-Methylbut-2-enoyl-CoA [cytosol] | several | - | gp___ONE____ZERO____ZERO____SEVEN____SIX____ONE____SIX____FOUR____ONE__ | -
MNXR94813: Transport by Monocarboxylate Transporter-2 into Extracellular Space | H+ [extracellular] + 2-Oxobutanoate [extracellular] ⇌ H+ [cytosol] + 2-Oxobutanoate [cytosol] | several | - | gp___ONE____ZERO____ZERO____SEVEN____SIX____EIGHT____FOUR____ZERO____SEVEN__ | -
MNXR94813~: TCDB:2.A.1.13.5 TCDB:2.A.1.13.1 | 2-Oxobutanoate [cytosol] + H+ [cytosol] → 2-Oxobutanoate [mitochondrion] + H+ [mitochondrion] | several | - | gp___ONE____ZERO____ZERO____SEVEN____SIX____EIGHT____FOUR____ZERO____SEVEN__ or gp___ONE____ZERO____ZERO____SEVEN____SEVEN____FIVE____ZERO____ZERO____FOUR__ | -
MNXR105472: TCDB:2.A.1.13.5 TCDB:2.A.1.13.1 | 2-Oxobutanoate [mitochondrion] + H+ [cytosol] → 2-Oxobutanoate [cytosol] + H+ [mitochondrion] | several | - | gp___ONE____ZERO____ZERO____SEVEN____SIX____EIGHT____FOUR____ZERO____SEVEN__ or gp___ONE____ZERO____ZERO____SEVEN____SEVEN____FIVE____ZERO____ZERO____FOUR__ | -
MNXR115556: 3.6.3.1-RXN | a phospholipid [cytosol] + ATP [cytosol] + H2O [cytosol] → a phospholipid [extracellular] + ADP [cytosol] + phosphate [cytosol] + H+ [cytosol] | several | - | gp_EGV__NINE____THREE____ZERO____SIX____TWO______FOUR____SIX______ONE__ or gp_EGW__ZERO____THREE____ZERO____ZERO____THREE______FOUR____SIX______ONE__ or gp_EGW__ZERO____SEVEN____TWO____FIVE____FIVE______FOUR____SIX______ONE__ or gp_EGW__ZERO____NINE____ZERO____ONE____SEVEN______FOUR____SIX______ONE__ or gp_EGW__ZERO____FOUR____SIX____TWO____EIGHT______FOUR____SIX______ONE__ or gp_EGW__ZERO____THREE____ZERO____SIX____THREE______FOUR____SIX______ONE__ or gp_EGV__NINE____FOUR____SIX____ONE____NINE______FOUR____SIX______ONE__ or gp_EGV__NINE____EIGHT____ONE____ONE____SEVEN______FOUR____SIX______ONE__ or gp_EGW__ZERO____THREE____ZERO____SIX____TWO______FOUR____SIX______ONE__ or gp_EGW__ONE____FOUR____SIX____SIX____FOUR______FOUR____SIX______ONE__ or gp_EGW__ONE____THREE____SEVEN____SIX____TWO______FOUR____SIX______ONE__ or gp_EGW__ZERO____FOUR____SIX____THREE____ZERO______FOUR____SIX______ONE__ or gp_EGV__NINE____EIGHT____NINE____SEVEN____FIVE______FOUR____SIX______ONE__ or gp_EGV__NINE____ONE____SEVEN____ZERO____TWO______FOUR____SIX______ONE__ or gp_EGV__NINE____SIX____FOUR____FIVE____FIVE______FOUR____SIX______ONE__ or gp_EGV__NINE____NINE____SIX____TWO____TWO______FOUR____SIX______ONE__ or gp_EGW__ZERO____FOUR____NINE____NINE____SEVEN______FOUR____SIX______ONE__ or gp_EGW__ZERO____SEVEN____EIGHT____NINE____ZERO______FOUR____SIX______ONE__ | -
3.6.3.10-RXN: ATP phosphohydrolase (H+/K+-exchanging) | ATP [cytosol] + H2O [cytosol] + K+ [extracellular] → ADP [cytosol] + phosphate [cytosol] + K+ [cytosol] | several | - | gp_EGW__ZERO____THREE____SEVEN____ZERO____SEVEN______FOUR____SIX______ONE__ or gp_EGW__ONE____FOUR____SIX____EIGHT____FIVE______FOUR____SIX______ONE__ or gp_EGW__ONE____ONE____FIVE____TWO____EIGHT______FOUR____SIX______ONE__ | -
MNXR115557: Cystic fibrosis transmembrane conductance regulator | chloride [cytosol] + ATP [cytosol] + H2O [cytosol] ⇌ chloride [extracellular] + ADP [cytosol] + phosphate [cytosol] + H+ [cytosol] | several | - | gp_EGW__ONE____ONE____FOUR____EIGHT____SIX______FOUR____SIX______ONE__ | -
MNXR115578: 3.6.4.7-RXN | a protein [cytosol] + ATP [cytosol] + H2O [cytosol] → a protein [extracellular] + ADP [cytosol] + phosphate [cytosol] + H+ [cytosol] | several | - | gp_EGV__NINE____EIGHT____EIGHT____THREE____EIGHT______FOUR____SIX______ONE__ | -
MNXR156340: 3, 4-Dihydroxymandelate Transport, Cytosol | 3,4-Dihydroxymandelate [cytosol] ⇌ 3,4-Dihydroxymandelate [extracellular] | several | - | gp___ONE____ZERO____ZERO____SEVEN____FIVE____SIX____THREE____NINE____NINE__ or gp___ONE____ZERO____ZERO____SEVEN____FIVE____FIVE____EIGHT____ONE____FIVE__ | -
MNXR156342: (3, 4-Dihydroxyphenyl)Acetate (Dopac) Transport, Cytosol | 3-4-Dihydroxyphenylacetate [cytosol] ⇌ 3-4-Dihydroxyphenylacetate [extracellular] | several | - | gp___ONE____ZERO____ZERO____SEVEN____FIVE____SIX____THREE____NINE____NINE__ or gp___ONE____ZERO____ZERO____SEVEN____FIVE____FIVE____EIGHT____ONE____FIVE__ | -
MNXR94838: 3,4-Dihydroxy-L-phenylalanine transport | 3,4-Dihydroxy-L-phenylalanine [extracellular] ⇌ 3,4-Dihydroxy-L-phenylalanine [cytosol] | several | - | gp___ONE____ZERO____ZERO____SEVEN____SEVEN____FOUR____ZERO____ONE____FIVE__ | -
MNXR151409~: 3-amino-isobutyrate transport, mitochondrial | L-3-Amino-isobutanoate [mitochondrion] → L-3-Amino-isobutanoate [cytosol] | several | - | gp___ONE____ZERO____ZERO____SEVEN____SIX____FIVE____FOUR____EIGHT____FIVE__ | -
MNXR94892: Transport of (R)-3-hydroxybutanoyl-CoA into cytosol | (R)-3-Hydroxybutyryl-CoA [mitochondrion] ⇌ (R)-3-Hydroxybutyryl-CoA [cytosol] | several | - | gp___ONE____ZERO____ZERO____SEVEN____SIX____ONE____SIX____FOUR____ONE__ | -
MNXR153951: Efflux of 3-S-hydroxy-pravastatin-tetranor into bile | 3'-S-hydroxy-pravastatin-tetranor [cytosol] + ATP [cytosol] + H2O [cytosol] → 3'-S-hydroxy-pravastatin-tetranor [extracellular] + ADP [cytosol] + H+ [cytosol] + Phosphate [cytosol] | several | - | gp___ONE____ZERO____ZERO____SIX____EIGHT____NINE____TWO____TWO____ZERO__ or gp___ONE____ZERO____ZERO____SEVEN____SIX____ONE____FIVE____ZERO____THREE__ or gp___ONE____ZERO____ZERO____SEVEN____SIX____TWO____FOUR____EIGHT____ZERO__ | -
MNXR154048: Efflux of 3-keto-5,6,-dihydroxy-pravastatin into bile | 3-keto-5,6,-dihydroxy-pravastatin [cytosol] + ATP [cytosol] + H2O [cytosol] → 3-keto-5,6,-dihydroxy-pravastatin [extracellular] + ADP [cytosol] + H+ [cytosol] + Phosphate [cytosol] | several | - | gp___ONE____ZERO____ZERO____SIX____EIGHT____NINE____TWO____TWO____ZERO__ or gp___ONE____ZERO____ZERO____SEVEN____SIX____ONE____FIVE____ZERO____THREE__ or gp___ONE____ZERO____ZERO____SEVEN____SIX____TWO____FOUR____EIGHT____ZERO__ | -
MNXR154052: Efflux of 5,6-epoxy-3-alpha-iso-pravastatin into bile | ATP [cytosol] + 5,6-epoxy-3-alpha-iso-pravastatin [cytosol] + H2O [cytosol] → ADP [cytosol] + 5,6-epoxy-3-alpha-iso-pravastatin [extracellular] + H+ [cytosol] + Phosphate [cytosol] | several | - | gp___ONE____ZERO____ZERO____SIX____EIGHT____NINE____TWO____TWO____ZERO__ or gp___ONE____ZERO____ZERO____SEVEN____SIX____ONE____FIVE____ZERO____THREE__ or gp___ONE____ZERO____ZERO____SEVEN____SIX____TWO____FOUR____EIGHT____ZERO__ | -
MNXR95056: Glucuronidated compound transport | 5alpha-Dihydrotestosterone glucuronide [cytosol] + ATP [cytosol] + H2O [cytosol] → ADP [cytosol] + H+ [cytosol] + 5alpha-Dihydrotestosterone glucuronide [extracellular] + Phosphate [cytosol] | several | - | gp___ONE____ZERO____ZERO____SIX____EIGHT____NINE____TWO____ZERO____EIGHT__ | -
MNXR154057: Transport of 5, 8, 11, 14, 17-Eicosapentenoic Acid, Mitochondrial | H+ [cytosol] + 5,8,11,14,17-Eicosapentenoic Acid [mitochondrion] → H+ [mitochondrion] + 5,8,11,14,17-Eicosapentenoic Acid [cytosol] | several | - | gp___ONE____ZERO____ZERO____SEVEN____SEVEN____TWO____NINE____SEVEN____ZERO__ | -
MNXR95074: 5-Formyltetrahydrofolate Transport via Anion Exchange | 5-Formyltetrahydrofolate [extracellular] + H2O [cytosol] ⇌ 5-Formyltetrahydrofolate [cytosol] + H2O [extracellular] | several | - | gp___ONE____ZERO____ZERO____SIX____EIGHT____NINE____FOUR____ZERO____SEVEN__ | -
MNXR95084: 5-Hydroxy-L-Tryptophan Secretion via Secretory Vesicle (ATP Driven) | 5-Hydroxy-L-tryptophan [cytosol] + ATP [cytosol] + H2O [cytosol] → 5-Hydroxy-L-tryptophan [extracellular] + ADP [cytosol] + H+ [cytosol] + Phosphate [cytosol] | several | - | gp___ONE____ZERO____ZERO____SEVEN____FIVE____FIVE____EIGHT____FOUR____TWO__ or gp___ONE____ZERO____ZERO____SEVEN____SEVEN____FOUR____EIGHT____SIX____ZERO__ | -
MNXR152709: 5-Methyltetrahydrofolate transport via receptor binding and protolysis | 5-Methyltetrahydrofolate [extracellular] ⇌ 5-Methyltetrahydrofolate [cytosol] | several | - | gp___ONE____ZERO____ZERO____SIX____EIGHT____NINE____THREE____THREE____ZERO__ | -
MNXR152709~: 5-Methyltetrahydrofolate Transport via Anion Exchange | H2O [cytosol] + 5-Methyltetrahydrofolate [extracellular] ⇌ H2O [extracellular] + 5-Methyltetrahydrofolate [cytosol] | several | - | gp___ONE____ZERO____ZERO____SIX____EIGHT____NINE____FOUR____ZERO____SEVEN__ | -
MNXR154105: Release of 6-exomethylene-lovastatin-acid form into bile | 6'-exomethylene-lovastatin-acid form [cytosol] + ATP [cytosol] + H2O [cytosol] → 6'-exomethylene-lovastatin-acid form [extracellular] + ADP [cytosol] + H+ [cytosol] + Phosphate [cytosol] | several | - | gp___ONE____ZERO____ZERO____SIX____EIGHT____TWO____FIVE____THREE____SIX__ | -
MNXR154131: Efflux of 7-hydroxy-3-alpha-iso-pravastatin into bile | 7-hydroxy-3-alpha-iso-pravastatin [cytosol] + ATP [cytosol] + H2O [cytosol] → 7-hydroxy-3-alpha-iso-pravastatin [extracellular] + ADP [cytosol] + H+ [cytosol] + Phosphate [cytosol] | several | - | gp___ONE____ZERO____ZERO____SIX____EIGHT____NINE____TWO____TWO____ZERO__ or gp___ONE____ZERO____ZERO____SEVEN____SIX____ONE____FIVE____ZERO____THREE__ or gp___ONE____ZERO____ZERO____SEVEN____SIX____TWO____FOUR____EIGHT____ZERO__ | -
MNXR154132: Transport of 7-Ketolithocholate, Active Transport | 7-Ketolithocholate [cytosol] + ATP [cytosol] + H2O [cytosol] → H+ [cytosol] + ADP [cytosol] + 7-Ketolithocholate [extracellular] + Phosphate [cytosol] | several | - | gp___ONE____ZERO____ZERO____SEVEN____SIX____TWO____FOUR____EIGHT____ZERO__ or gp___ONE____ZERO____ZERO____SEVEN____SIX____SEVEN____FIVE____FIVE____EIGHT__ | -
MNXR154133: Transport of 7-Ketolithocholate, Sodium Symport | 7-Ketolithocholate [cytosol] + Sodium [cytosol] ⇌ 7-Ketolithocholate [extracellular] + Sodium [extracellular] | several | - | gp___ONE____ZERO____ZERO____SEVEN____FIVE____SIX____NINE____NINE____EIGHT__ | -
MNXR105281: ABC-type zinc transporter | Zn2+ [extracellular] + H2O [cytosol] + ATP [cytosol] → Zn2+ [cytosol] + ADP [cytosol] + phosphate [cytosol] + H+ [cytosol] | several | - | gp_EGV__NINE____FIVE____EIGHT____SEVEN____TWO______FOUR____SIX______ONE__ | -
MNXR94994~: 4-aminobutyrate reversible transport in via proton symport (lysosome) | 4-Aminobutanoate [compartment l] + H+ [compartment l] ⇌ 4-Aminobutanoate [cytosol] + H+ [cytosol] | several | - | gp___ONE____ZERO____ZERO____SEVEN____SIX____SIX____ZERO____NINE____THREE__ | -
MNXR94994: 4 aminobutyrate reversible transport in via proton symport | 4-Aminobutanoate [extracellular] + H+ [extracellular] ⇌ 4-Aminobutanoate [cytosol] + H+ [cytosol] | several | - | gp___ONE____ZERO____ZERO____SEVEN____SIX____SIX____ZERO____NINE____THREE__ | -
ABUTt4_2: ABUTt4 LPAREN 2 RPAREN r | 4-Aminobutanoate [extracellular] + 2 Sodium [extracellular] ⇌ 4-Aminobutanoate [cytosol] + 2 Sodium [cytosol] | several | - | gp___ONE____ZERO____ZERO____SEVEN____SIX____ZERO____THREE____SEVEN____ZERO__ or gp___ONE____ZERO____ZERO____SEVEN____FIVE____TWO____FOUR____NINE____THREE__ or gp___ONE____ZERO____ZERO____SEVEN____FIVE____TWO____SEVEN____FOUR____NINE__ or gp___ONE____ZERO____ZERO____SEVEN____FIVE____TWO____FOUR____FOUR____FIVE__ | -
MNXR157506: GABA Transport by Bgt | 4-Aminobutanoate [extracellular] + Chloride [extracellular] + Sodium [extracellular] ⇌ 4-Aminobutanoate [cytosol] + Chloride [cytosol] + Sodium [cytosol] | several | - | gp___ONE____ZERO____ZERO____SEVEN____FIVE____TWO____FOUR____FOUR____FIVE__ | -
MNXR99916: GABA Secretion via Secretory Vesicle (ATP Driven) | 4-Aminobutanoate [cytosol] + ATP [cytosol] + H2O [cytosol] → 4-Aminobutanoate [extracellular] + ADP [cytosol] + H+ [cytosol] + Phosphate [cytosol] | several | - | gp___ONE____ZERO____ZERO____SEVEN____SIX____ZERO____SEVEN____FOUR____SEVEN__ | -
MNXR154860: Betaine Transport by Bgt | Chloride [extracellular] + Glycine betaine [extracellular] + Sodium [extracellular] ⇌ Chloride [cytosol] + Glycine betaine [cytosol] + Sodium [cytosol] | several | - | gp___ONE____ZERO____ZERO____SEVEN____FIVE____TWO____FOUR____FOUR____FIVE__ | -
GLYBt4_2: GLYBt4 LPAREN 2 RPAREN r | Glycine betaine [extracellular] + 2 Sodium [extracellular] ⇌ Glycine betaine [cytosol] + 2 Sodium [cytosol] | several | - | gp___ONE____ZERO____ZERO____SEVEN____FIVE____TWO____FOUR____FOUR____FIVE__ | -
MNXR155146: 3-Methyl-Crotonyl-Glycine Transport, Extracellular | 3-methylcrotonoylglycine [cytosol] + Chloride [cytosol] + 3 Sodium [cytosol] ⇌ 3-methylcrotonoylglycine [extracellular] + Chloride [extracellular] + 3 Sodium [extracellular] | several | - | gp___ONE____ZERO____ZERO____SEVEN____SIX____ONE____FOUR____FIVE____ZERO__ | -
MNXR95046: Transport of L-OH-Proline by the apical IMINO amino acid transporters in kidney and intestine | Chloride [extracellular] + Trans 4 Hydroxy L proline [extracellular] + 2 Sodium [extracellular] → Chloride [cytosol] + Trans 4 Hydroxy L proline [cytosol] + 2 Sodium [cytosol] | several | - | gp___ONE____ZERO____ZERO____SEVEN____SIX____ZERO____ONE____TWO____THREE__ or gp___ONE____ZERO____ZERO____SEVEN____SEVEN____TWO____TWO____FIVE____SEVEN__ | -
MNXR155171: Isovalerylglycine Transport, Extracellular | Isovalerylglycine [cytosol] + Chloride [cytosol] + 3 Sodium [cytosol] ⇌ Isovalerylglycine [extracellular] + Chloride [extracellular] + 3 Sodium [extracellular] | several | - | gp___ONE____ZERO____ZERO____SEVEN____SIX____ONE____FOUR____FIVE____ZERO__ | -
MNXR95681: Transport of L-Alanine into the intestinal cells by ATB0 transporter | L-Alanine [extracellular] + Chloride [extracellular] + 2 Sodium [extracellular] → Chloride [cytosol] + 2 Sodium [cytosol] + L-Alanine [cytosol] | several | - | gp___ONE____ZERO____ZERO____SEVEN____FIVE____ONE____ONE____NINE____FOUR__ | -
MNXR95689: L-alanine/glutamine reversible exchange | L-Alanine [extracellular] + L-Glutamine [cytosol] ⇌ L-Alanine [cytosol] + L-Glutamine [extracellular] | several | - | gp___ONE____ZERO____ZERO____SIX____EIGHT____NINE____THREE____ONE____FIVE__ or gp___ONE____ZERO____ZERO____SEVEN____SIX____NINE____NINE____ZERO____FIVE__ | -
MNXR95691: L-alanine/glycine reversible exchange | L-Alanine [extracellular] + Glycine [cytosol] ⇌ L-Alanine [cytosol] + Glycine [extracellular] | several | - | gp___ONE____ZERO____ZERO____SIX____EIGHT____NINE____THREE____ONE____FIVE__ or gp___ONE____ZERO____ZERO____SEVEN____SIX____NINE____NINE____ZERO____FIVE__ | -
MNXR95686: D-alanine/glycine reversible exchange | D-Alanine [extracellular] + Glycine [cytosol] ⇌ D-Alanine [cytosol] + Glycine [extracellular] | several | - | gp___ONE____ZERO____ZERO____SIX____EIGHT____NINE____THREE____ONE____FIVE__ or gp___ONE____ZERO____ZERO____SEVEN____SIX____NINE____NINE____ZERO____FIVE__ | -
MNXR95685: L-alanine/glutamine reversible exchange | D-Alanine [extracellular] + L-Glutamine [cytosol] ⇌ D-Alanine [cytosol] + L-Glutamine [extracellular] | several | - | gp___ONE____ZERO____ZERO____SIX____EIGHT____NINE____THREE____ONE____FIVE__ or gp___ONE____ZERO____ZERO____SEVEN____SIX____NINE____NINE____ZERO____FIVE__ | -
MNXR97135: D-alanine transport via proton symport | D-Alanine [extracellular] + H+ [extracellular] ⇌ D-Alanine [cytosol] + H+ [cytosol] | several | - | gp___ONE____ZERO____ZERO____SEVEN____SIX____SIX____ZERO____NINE____THREE__ | -
MNXR97000: L-cysteine/L-glutamine reversible exchanger | L-Cysteine [extracellular] + L-Glutamine [cytosol] ⇌ L-Cysteine [cytosol] + L-Glutamine [extracellular] | several | - | (gp___ONE____ZERO____ZERO____SIX____EIGHT____NINE____THREE____ONE____FIVE__ and gp___ONE____ZERO____ZERO____SEVEN____SIX____NINE____NINE____ZERO____FIVE__) or (gp___ONE____ZERO____ZERO____SIX____EIGHT____NINE____THREE____ONE____FIVE__ and gp___ONE____ZERO____ZERO____SEVEN____SIX____EIGHT____SIX____SIX____SEVEN__) | -
MNXR100246: L-alanine/L-glutamine Na-dependent exchange (Gln-L in) | L-Alanine [cytosol] + L-Glutamine [extracellular] + Sodium [extracellular] → L-Alanine [extracellular] + L-Glutamine [cytosol] + Sodium [cytosol] | several | - | gp___ONE____ZERO____ZERO____SEVEN____SIX____THREE____NINE____ZERO____TWO__ | -
MNXR95021: Exit of hydroxy-proline across the basolateral surface of enterocytes | Trans 4 Hydroxy L proline [cytosol] + L-Alanine [extracellular] + Sodium [extracellular] → Trans 4 Hydroxy L proline [extracellular] + L-Alanine [cytosol] + Sodium [cytosol] | several | - | gp___ONE____ZERO____ZERO____SIX____EIGHT____NINE____THREE____FIVE____ONE__ | -
MNXR95706: Transport of Alanine via Pat4 | L-Alanine [extracellular] ⇌ L-Alanine [cytosol] | several | - | gp___ONE____ZERO____ZERO____SEVEN____FIVE____TWO____ONE____ONE____FIVE__ | -
MNXR95706~: L alanine reversible transport via proton symport | H+ [extracellular] + L-Alanine [extracellular] ⇌ L-Alanine [cytosol] + H+ [cytosol] | several | - | gp___ONE____ZERO____ZERO____SEVEN____SIX____FIVE____EIGHT____ZERO____ZERO__ or gp___ONE____ZERO____ZERO____SEVEN____SIX____SIX____ZERO____NINE____THREE__ | -
MNXR95705: Alanine transport (Na, H coupled) | L-Alanine [extracellular] + H+ [cytosol] + 2 Sodium [extracellular] ⇌ L-Alanine [cytosol] + H+ [extracellular] + 2 Sodium [cytosol] | several | - | gp___ONE____ZERO____ZERO____SEVEN____SIX____SEVEN____ZERO____NINE____EIGHT__ or gp___ONE____ZERO____ZERO____SEVEN____FIVE____FOUR____FIVE____ZERO____FOUR__ | -
MNXR96052: L-alanine/L-asparagine Na-dependent exchange (Asn-L in) | L-Alanine [cytosol] + L-Asparagine [extracellular] + Sodium [extracellular] → L-Alanine [extracellular] + L-Asparagine [cytosol] + Sodium [cytosol] | several | - | gp___ONE____ZERO____ZERO____SEVEN____SIX____THREE____NINE____ZERO____TWO__ | -
MNXR95680: L-alanine/L-asparagine Na-dependent exchange (Ala-L in) | L-Alanine [extracellular] + L-Asparagine [cytosol] + Sodium [extracellular] → L-Alanine [cytosol] + L-Asparagine [extracellular] + Sodium [cytosol] | several | - | gp___ONE____ZERO____ZERO____SEVEN____SIX____THREE____NINE____ZERO____TWO__ | -
MNXR96053: Transport of L-Asparagine into the intestinal cells by ATB0 transporter | Chloride [extracellular] + L-Asparagine [extracellular] + 2 Sodium [extracellular] → Chloride [cytosol] + L-Asparagine [cytosol] + 2 Sodium [cytosol] | several | - | gp___ONE____ZERO____ZERO____SEVEN____FIVE____ONE____ONE____NINE____FOUR__ | -
MNXR96058: Transport of L-Asparagine into the cell and efflux of L-Phenylalanine out of the cell by LAT2 on the basolateral surfaces of kidney and intestine and Amino Acid-Polyamine-Organocation (APC) TCDB:2.A.3.8.1 | L-Asparagine [extracellular] + L-Phenylalanine [cytosol] ⇌ L-Asparagine [cytosol] + L-Phenylalanine [extracellular] | several | - | gp___ONE____ZERO____ZERO____SEVEN____SIX____EIGHT____SIX____SIX____SEVEN__ | -
MNXR96068: Asparagine transport (Na, H coupled) | L-Asparagine [extracellular] + H+ [cytosol] + 2 Sodium [extracellular] ⇌ L-Asparagine [cytosol] + H+ [extracellular] + 2 Sodium [cytosol] | several | - | gp___ONE____ZERO____ZERO____SEVEN____SIX____SEVEN____ZERO____NINE____EIGHT__ or gp___ONE____ZERO____ZERO____SEVEN____FIVE____FOUR____FIVE____ZERO____FOUR__ | -
MNXR96989: L-cysteine/L-asparagine Na-dependent exchange (Cys-L in) | L-Asparagine [cytosol] + L-Cysteine [extracellular] + Sodium [extracellular] → L-Asparagine [extracellular] + L-Cysteine [cytosol] + Sodium [cytosol] | several | - | gp___ONE____ZERO____ZERO____SEVEN____SIX____THREE____NINE____ZERO____TWO__ | -
MNXR154762: Asparagine Transport by B0At3 | L-Asparagine [extracellular] + Chloride [extracellular] + Sodium [extracellular] → L-Asparagine [cytosol] + Chloride [cytosol] + Sodium [cytosol] | several | - | gp___ONE____ZERO____ZERO____SEVEN____SIX____TWO____EIGHT____SEVEN____ONE__ or gp___ONE____ZERO____ZERO____SEVEN____SEVEN____TWO____TWO____FIVE____SEVEN__ | -
MNXR100247: L-glutamine/L-asparagine Na-dependent exchange (Gln-L in) | L-Asparagine [cytosol] + L-Glutamine [extracellular] + Sodium [extracellular] → L-Asparagine [extracellular] + L-Glutamine [cytosol] + Sodium [cytosol] | several | - | gp___ONE____ZERO____ZERO____SEVEN____SIX____THREE____NINE____ZERO____TWO__ | -
MNXR96054: L-cysteine/L-asparagine Na-dependent exchange (Asn-L in) | L-Asparagine [extracellular] + L-Cysteine [cytosol] + Sodium [extracellular] → L-Asparagine [cytosol] + L-Cysteine [extracellular] + Sodium [cytosol] | several | - | gp___ONE____ZERO____ZERO____SEVEN____SIX____THREE____NINE____ZERO____TWO__ | -
MNXR104331: L-serine/L-asparagine Na-dependent exchange (Ser-L in) | L-Asparagine [cytosol] + Sodium [extracellular] + L-Serine [extracellular] → L-Asparagine [extracellular] + Sodium [cytosol] + L-Serine [cytosol] | several | - | gp___ONE____ZERO____ZERO____SEVEN____SIX____THREE____NINE____ZERO____TWO__ | -
MNXR96055: L-glutamine/L-asparagine Na-dependent exchange (Asn-L in) | L-Asparagine [extracellular] + L-Glutamine [cytosol] + Sodium [extracellular] → L-Asparagine [cytosol] + L-Glutamine [extracellular] + Sodium [cytosol] | several | - | gp___ONE____ZERO____ZERO____SEVEN____SIX____THREE____NINE____ZERO____TWO__ | -
MNXR104836: L-threonine/L-asparagine Na-dependent exchange (Thr-L in) | L-Asparagine [cytosol] + Sodium [extracellular] + L-Threonine [extracellular] → L-Asparagine [extracellular] + Sodium [cytosol] + L-Threonine [cytosol] | several | - | gp___ONE____ZERO____ZERO____SEVEN____SIX____THREE____NINE____ZERO____TWO__ | -
MNXR95700: L-alanine/L-threonine Na-dependent exchange (Ala-L in) | L-Alanine [extracellular] + Sodium [extracellular] + L-Threonine [cytosol] → L-Alanine [cytosol] + Sodium [cytosol] + L-Threonine [extracellular] | several | - | gp___ONE____ZERO____ZERO____SIX____EIGHT____NINE____THREE____FIVE____ONE__ or gp___ONE____ZERO____ZERO____SEVEN____SIX____THREE____NINE____ZERO____TWO__ | -
MNXR104835: L-alanine/L-threonine Na-dependent exchange (Thr-L in) | L-Alanine [cytosol] + Sodium [extracellular] + L-Threonine [extracellular] → L-Alanine [extracellular] + Sodium [cytosol] + L-Threonine [cytosol] | several | - | gp___ONE____ZERO____ZERO____SIX____EIGHT____NINE____THREE____FIVE____ONE__ or gp___ONE____ZERO____ZERO____SEVEN____SIX____THREE____NINE____ZERO____TWO__ | -
MNXR96062: L-threonine/L-asparagine Na-dependent exchange (Asn-L in) | L-Asparagine [extracellular] + Sodium [extracellular] + L-Threonine [cytosol] → L-Asparagine [cytosol] + Sodium [cytosol] + L-Threonine [extracellular] | several | - | gp___ONE____ZERO____ZERO____SEVEN____SIX____THREE____NINE____ZERO____TWO__ | -
MNXR104837: Transport of L-Threonine into the intestinal cells by ATB0 transporter | Chloride [extracellular] + 2 Sodium [extracellular] + L-Threonine [extracellular] → Chloride [cytosol] + 2 Sodium [cytosol] + L-Threonine [cytosol] | several | - | gp___ONE____ZERO____ZERO____SEVEN____FIVE____ONE____ONE____NINE____FOUR__ | -
MNXR97015: L-cysteine/L-threonine Na-dependent exchange (Cys-L in) | L-Cysteine [extracellular] + Sodium [extracellular] + L-Threonine [cytosol] → L-Cysteine [cytosol] + Sodium [cytosol] + L-Threonine [extracellular] | several | - | gp___ONE____ZERO____ZERO____SIX____EIGHT____NINE____THREE____FIVE____ONE__ or gp___ONE____ZERO____ZERO____SEVEN____SIX____THREE____NINE____ZERO____TWO__ | -
MNXR104838: L-cysteine/L-threonine Na-dependent exchange (Thr-L in) | L-Cysteine [cytosol] + Sodium [extracellular] + L-Threonine [extracellular] → Sodium [cytosol] + L-Cysteine [extracellular] + L-Threonine [cytosol] | several | - | gp___ONE____ZERO____ZERO____SIX____EIGHT____NINE____THREE____FIVE____ONE__ or gp___ONE____ZERO____ZERO____SEVEN____SIX____THREE____NINE____ZERO____TWO__ | -
MNXR100255: L-threonine/L-glutamine Na-dependent exchange (Gln-L in) | L-Glutamine [extracellular] + Sodium [extracellular] + L-Threonine [cytosol] → L-Glutamine [cytosol] + Sodium [cytosol] + L-Threonine [extracellular] | several | - | gp___ONE____ZERO____ZERO____SEVEN____SIX____THREE____NINE____ZERO____TWO__ | -
MNXR104839: L-threonine/L-glutamine Na-dependent exchange (Thr-L in) | Sodium [extracellular] + L-Glutamine [cytosol] + L-Threonine [extracellular] → Sodium [cytosol] + L-Glutamine [extracellular] + L-Threonine [cytosol] | several | - | gp___ONE____ZERO____ZERO____SEVEN____SIX____THREE____NINE____ZERO____TWO__ | -
MNXR104349: L-serine/L-threonine Na-dependent exchange (Ser-L in) | Sodium [extracellular] + L-Serine [extracellular] + L-Threonine [cytosol] → Sodium [cytosol] + L-Serine [cytosol] + L-Threonine [extracellular] | several | - | gp___ONE____ZERO____ZERO____SIX____EIGHT____NINE____THREE____FIVE____ONE__ or gp___ONE____ZERO____ZERO____SEVEN____SIX____THREE____NINE____ZERO____TWO__ | -
MNXR104840: L-threonine/glycine reversible exchange | L-Glutamine [cytosol] + L-Threonine [extracellular] ⇌ L-Glutamine [extracellular] + L-Threonine [cytosol] | several | - | gp___ONE____ZERO____ZERO____SIX____EIGHT____NINE____THREE____ONE____FIVE__ or gp___ONE____ZERO____ZERO____SEVEN____SIX____NINE____NINE____ZERO____FIVE__ | -
MNXR104841: L-threonine/glycine reversible exchange | Glycine [cytosol] + L-Threonine [extracellular] ⇌ Glycine [extracellular] + L-Threonine [cytosol] | several | - | gp___ONE____ZERO____ZERO____SIX____EIGHT____NINE____THREE____ONE____FIVE__ or gp___ONE____ZERO____ZERO____SEVEN____SIX____NINE____NINE____ZERO____FIVE__ | -
MNXR104844: Transport of L-Threonine into the cell and efflux of L-Phenylalanine out of the cell by LAT2 on the basolateral surfaces of kidney and intestine and Amino Acid-Polyamine-Organocation (APC) TCDB:2.A.3.8.1 | L-Phenylalanine [cytosol] + L-Threonine [extracellular] ⇌ L-Phenylalanine [extracellular] + L-Threonine [cytosol] | several | - | gp___ONE____ZERO____ZERO____SEVEN____SIX____EIGHT____SIX____SIX____SEVEN__ | -
MNXR105526: Amino Acid-Polyamine-Organocation (APC) TCDB:2.A.3.8.1 | L-Alanine [extracellular] + L-Threonine [cytosol] ⇌ L-Alanine [cytosol] + L-Threonine [extracellular] | several | - | gp___ONE____ZERO____ZERO____SEVEN____SIX____EIGHT____SIX____SIX____SEVEN__ | -
MNXR104847: L-serine/L-threonine Na-dependent exchange (Thr-L in) | Sodium [extracellular] + L-Serine [cytosol] + L-Threonine [extracellular] → Sodium [cytosol] + L-Serine [extracellular] + L-Threonine [cytosol] | several | - | gp___ONE____ZERO____ZERO____SIX____EIGHT____NINE____THREE____FIVE____ONE__ or gp___ONE____ZERO____ZERO____SEVEN____SIX____THREE____NINE____ZERO____TWO__ | -
MNXR105548: Amino Acid-Polyamine-Organocation (APC) TCDB:2.A.3.8.1 | L-Serine [extracellular] + L-Threonine [cytosol] ⇌ L-Serine [cytosol] + L-Threonine [extracellular] | several | - | gp___ONE____ZERO____ZERO____SEVEN____SIX____EIGHT____SIX____SIX____SEVEN__ | -
MNXR104842: L-threonine  via sodium symport | Sodium [extracellular] + L-Threonine [extracellular] → Sodium [cytosol] + L-Threonine [cytosol] | several | - | gp___ONE____ZERO____ZERO____SEVEN____FIVE____ONE____ONE____NINE____FOUR__ or gp___ONE____ZERO____ZERO____SEVEN____SIX____NINE____FIVE____ONE____ONE__ or gp___ONE____ZERO____ZERO____SIX____EIGHT____NINE____ONE____EIGHT____EIGHT__ or (gp___ONE____ZERO____ZERO____SEVEN____SIX____TWO____TWO____EIGHT____EIGHT__ and gp___ONE____ZERO____ZERO____SEVEN____SEVEN____TWO____TWO____FIVE____SEVEN__) or (gp___ONE____ZERO____ZERO____SEVEN____SIX____TWO____TWO____EIGHT____EIGHT__ and gp___ONE____ZERO____ZERO____SEVEN____SEVEN____TWO____FIVE____FIVE____TWO__) | -
MNXR105558: Amino Acid-Polyamine-Organocation (APC) TCDB:2.A.3.8.1 | L-Methionine [extracellular] + L-Threonine [cytosol] ⇌ L-Methionine [cytosol] + L-Threonine [extracellular] | several | - | gp___ONE____ZERO____ZERO____SEVEN____SIX____EIGHT____SIX____SIX____SEVEN__ | -
MNXR105568: Amino Acid-Polyamine-Organocation (APC) TCDB:2.A.3.8.1 | L-Threonine [cytosol] + L-Tryptophan [extracellular] ⇌ L-Threonine [extracellular] + L-Tryptophan [cytosol] | several | - | gp___ONE____ZERO____ZERO____SEVEN____SIX____EIGHT____SIX____SIX____SEVEN__ | -
MNXR105578: Amino Acid-Polyamine-Organocation (APC) TCDB:2.A.3.8.1 | L-Threonine [cytosol] + L-Tyrosine [extracellular] ⇌ L-Threonine [extracellular] + L-Tyrosine [cytosol] | several | - | gp___ONE____ZERO____ZERO____SEVEN____SIX____EIGHT____SIX____SIX____SEVEN__ | -
MNXR105585: Amino Acid-Polyamine-Organocation (APC) TCDB:2.A.3.8.1 | L-Cysteine [extracellular] + L-Threonine [cytosol] ⇌ L-Cysteine [cytosol] + L-Threonine [extracellular] | several | - | gp___ONE____ZERO____ZERO____SEVEN____SIX____EIGHT____SIX____SIX____SEVEN__ | -
MNXR105590: Amino Acid-Polyamine-Organocation (APC) TCDB:2.A.3.8.1 | L-Leucine [extracellular] + L-Threonine [cytosol] ⇌ L-Leucine [cytosol] + L-Threonine [extracellular] | several | - | gp___ONE____ZERO____ZERO____SEVEN____SIX____EIGHT____SIX____SIX____SEVEN__ | -
MNXR94837: Transport of 3,4-Dihydroxy-L-phenylalanine by LAT1 in association with 4F2hc, across the apical surface of the memebranes. | 3,4-Dihydroxy-L-phenylalanine [extracellular] + L-Leucine [cytosol] → 3,4-Dihydroxy-L-phenylalanine [cytosol] + L-Leucine [extracellular] | several | - | gp___ONE____ZERO____ZERO____SIX____EIGHT____NINE____THREE____ONE____FIVE__ or gp___ONE____ZERO____ZERO____SEVEN____SIX____EIGHT____SIX____SIX____SEVEN__ | -
MNXR100817: Transport of L-Isoleucine by LAT1 in association with 4F2hc, across the apical surface of the memebranes and Amino Acid-Polyamine-Organocation (APC) TCDB:2.A.3.8.1 | L-Isoleucine [extracellular] + L-Leucine [cytosol] ⇌ L-Isoleucine [cytosol] + L-Leucine [extracellular] | several | - | gp___ONE____ZERO____ZERO____SEVEN____SIX____EIGHT____SIX____SIX____SEVEN__ | -
MNXR101041: Transport of L-Leucine into the intestinal cells by ATB0 transporter | Chloride [extracellular] + L-Leucine [extracellular] + 2 Sodium [extracellular] → Chloride [cytosol] + L-Leucine [cytosol] + 2 Sodium [cytosol] | several | - | gp___ONE____ZERO____ZERO____SEVEN____FIVE____ONE____ONE____NINE____FOUR__ | -
MNXR97016: Transport of L-Cystine into the cell in exchange for L-Leucine by b0,+AT transporter at the apical surfaces of the membranes of small intestine and renal cells. | L Cystine [extracellular] + L-Leucine [cytosol] → L Cystine [cytosol] + L-Leucine [extracellular] | several | - | gp___ONE____ZERO____ZERO____SEVEN____FIVE____NINE____SIX____ONE____TWO__ or gp___ONE____ZERO____ZERO____SEVEN____SIX____FIVE____EIGHT____EIGHT____SEVEN__ | -
MNXR159164: Leucine Transport by B0At3 | L-Leucine [extracellular] + Sodium [extracellular] + Chloride [extracellular] → L-Leucine [cytosol] + Sodium [cytosol] + Chloride [cytosol] | several | - | gp___ONE____ZERO____ZERO____SEVEN____SIX____TWO____EIGHT____SEVEN____ONE__ or gp___ONE____ZERO____ZERO____SEVEN____SEVEN____TWO____TWO____FIVE____SEVEN__ | -
MNXR101052: Transport of L-Leucine into the cell and efflux of L-Phenylalanine out of the cell by LAT2 on the basolateral surfaces of kidney and intestine and Amino Acid-Polyamine-Organocation (APC) TCDB:2.A.3.8.1 | L-Leucine [extracellular] + L-Phenylalanine [cytosol] ⇌ L-Leucine [cytosol] + L-Phenylalanine [extracellular] | several | - | gp___ONE____ZERO____ZERO____SEVEN____SIX____EIGHT____SIX____SIX____SEVEN__ | -
MNXR191139: L-leucine transport via diffusion | L-Leucine [extracellular] ⇌ L-Leucine [cytosol] | several | - | gp___ONE____ZERO____ZERO____SEVEN____FIVE____SEVEN____SIX____ONE____SEVEN__ or gp___ONE____ZERO____ZERO____SEVEN____SIX____SEVEN____SEVEN____THREE____ZERO__ | -
MNXR159215: Transport of L-Kynurenine | L Kynurenine [extracellular] + L-Leucine [cytosol] ⇌ L Kynurenine [cytosol] + L-Leucine [extracellular] | several | - | gp___ONE____ZERO____ZERO____SEVEN____FIVE____SEVEN____SIX____ONE____SEVEN__ | -
MNXR191137: L-leucine transport in via sodium symport | L-Leucine [extracellular] + Sodium [extracellular] → L-Leucine [cytosol] + Sodium [cytosol] | several | - | gp___ONE____ZERO____ZERO____SEVEN____SIX____NINE____FIVE____ONE____ONE__ or gp___ONE____ZERO____ZERO____SEVEN____SEVEN____ONE____EIGHT____TWO____NINE__ or gp___ONE____ZERO____ZERO____SIX____EIGHT____NINE____THREE____ONE____FIVE__ or gp___ONE____ZERO____ZERO____SEVEN____SEVEN____TWO____SIX____ONE____SEVEN__ or gp___ONE____ZERO____ZERO____SIX____EIGHT____NINE____ONE____SEVEN____SIX__ or gp___ONE____ZERO____ZERO____SEVEN____FIVE____ONE____ONE____NINE____FOUR__ or gp___ONE____ZERO____ZERO____SEVEN____SIX____NINE____SEVEN____NINE____FIVE__ or (gp___ONE____ZERO____ZERO____SEVEN____SIX____TWO____TWO____EIGHT____EIGHT__ and gp___ONE____ZERO____ZERO____SEVEN____SEVEN____TWO____TWO____FIVE____SEVEN__) or (gp___ONE____ZERO____ZERO____SEVEN____SIX____TWO____TWO____EIGHT____EIGHT__ and gp___ONE____ZERO____ZERO____SEVEN____SEVEN____TWO____FIVE____FIVE____TWO__) | -
MNXR101477: Methionine/Leucine exchange (Met in) | L-Leucine [cytosol] + L-Methionine [extracellular] → L-Leucine [extracellular] + L-Methionine [cytosol] | several | - | gp___ONE____ZERO____ZERO____SIX____EIGHT____NINE____THREE____ONE____FIVE__ or gp___ONE____ZERO____ZERO____SEVEN____SIX____EIGHT____SIX____SIX____SEVEN__ | -
MNXR101059: Transport of Leucine by y+LAT1 or y+LAT2 with co-transporter of h in small intestine and kidney | L-Arginine [cytosol] + L-Leucine [extracellular] + H+ [extracellular] → L-Arginine [extracellular] + L-Leucine [cytosol] + H+ [cytosol] | several | - | (gp___ONE____ZERO____ZERO____SIX____EIGHT____NINE____THREE____ONE____FIVE__ and gp___ONE____ZERO____ZERO____SEVEN____SIX____ZERO____FOUR____ZERO____THREE__) or (gp___ONE____ZERO____ZERO____SIX____EIGHT____NINE____THREE____ONE____FIVE__ and gp___ONE____ZERO____ZERO____SEVEN____SIX____EIGHT____TWO____FIVE____EIGHT__) | -
MNXR102219: Transport of L-Ornithine into the cell in exchange for L-Leucine by b0,+AT transporter at the apical surfaces of the membranes of small intestine and renal cells. | L-Leucine [cytosol] + Ornithine [extracellular] → Ornithine [cytosol] + L-Leucine [extracellular] | several | - | gp___ONE____ZERO____ZERO____SEVEN____FIVE____NINE____SIX____ONE____TWO__ or gp___ONE____ZERO____ZERO____SEVEN____SIX____FIVE____EIGHT____EIGHT____SEVEN__ | -